A KEGG organism pathway
Organism: Paenibacillus sp. FSL R7-0331 (Prokaryotes > Bacteria > Bacilli > Paenibacillus)
Projected from a reference pathway through KEGG orthologs, so not all of it need apply to this organism.

## Reaction sequence 1
Step 1: Tetrahydrofolate <=> 5,10-Methylenetetrahydrofolate. 5,10-Methylenetetrahydrofolate + Glycine + H2O <=> Tetrahydrofolate + L-Serine (R00945, EC 2.1.2.1). Catalysed by glycine hydroxymethyltransferase: R70331_29395.
Step 2: 5,10-Methylenetetrahydrofolate <=> 5,10-Methenyltetrahydrofolate. 5,10-Methylenetetrahydrofolate + NADP+ <=> 5,10-Methenyltetrahydrofolate + NADPH (R01220, EC 1.5.1.5). Catalysed by methylenetetrahydrofolate dehydrogenase (NADP+) / methenyltetrahydrofolate cyclohydrolase: R70331_21355.
Step 3: 5,10-Methenyltetrahydrofolate <=> 10-Formyltetrahydrofolate. 5,10-Methenyltetrahydrofolate + H2O <=> 10-Formyltetrahydrofolate + H+ (R01655, EC 3.5.4.9). Catalysed by methylenetetrahydrofolate dehydrogenase (NADP+) / methenyltetrahydrofolate cyclohydrolase: R70331_21355.
Step 4: 10-Formyltetrahydrofolate <=> Tetrahydrofolate. Tetrahydrofolate + Formate + ATP <=> ADP + Orthophosphate + 10-Formyltetrahydrofolate (R00943, EC 6.3.4.3). Catalysed by formate--tetrahydrofolate ligase: R70331_29640.

## Reaction sequence 2 (genes listed for only part of it)
Step 1: L-Methionine => S-Adenosyl-L-methionine. Orthophosphate + Diphosphate + S-Adenosyl-L-methionine <=> ATP + L-Methionine + H2O (R00177, EC 2.5.1.6). Catalysed by S-adenosylmethionine synthetase: R70331_29225.
Step 2: S-Adenosyl-L-methionine => S-Adenosyl-L-homocysteine. S-Adenosyl-L-methionine + DNA cytosine <=> S-Adenosyl-L-homocysteine + 5-Methylcytosine in DNA (R04858, EC 2.1.1.37). Catalysed by DNA (cytosine-5)-methyltransferase 1: R70331_03285, R70331_25440.
Step 3: S-Adenosyl-L-homocysteine => L-Homocysteine. S-Adenosyl-L-homocysteine + H2O <=> Adenosine + L-Homocysteine (R00192, EC 3.13.2.1). Catalysed by adenosylhomocysteinase: R70331_23495.
Step 4: L-Serine + L-Homocysteine => L-Cystathionine. Reaction R01290. No gene is listed for this step.

## Further reactions
* 5-Methyltetrahydrofolate <=> Tetrahydrofolate. 5-Methyltetrahydrofolate + L-Homocysteine <=> Tetrahydrofolate + L-Methionine (R00946, EC 2.1.1.13). Catalysed by 5-methyltetrahydrofolate--homocysteine methyltransferase: R70331_17170; methionine synthase / methylenetetrahydrofolate reductase (NADH): R70331_13065.
* Tetrahydrofolate <=> 5,10-Methylenetetrahydrofolate. [Protein]-S8-aminomethyldihydrolipoyllysine + Tetrahydrofolate <=> Dihydrolipoylprotein + 5,10-Methylenetetrahydrofolate + Ammonia (R04125, EC 2.1.2.10). Catalysed by glycine cleavage system T protein (aminomethyltransferase): R70331_28890.
* 5,10-Methylenetetrahydrofolate <=> Dihydrofolate. dUMP + 5,10-Methylenetetrahydrofolate <=> Dihydrofolate + dTMP (R02101, EC 2.1.1.45). Catalysed by thymidylate synthase: R70331_17055.
* Dihydrofolate <=> Tetrahydrofolate. Tetrahydrofolate + NAD+ <=> Dihydrofolate + NADH + H+ (R00936, EC 1.5.1.3). Catalysed by dihydrofolate reductase: R70331_17050.
* Dihydrofolate <=> Tetrahydrofolate. Tetrahydrofolate + NADP+ <=> Dihydrofolate + NADPH + H+ (R00939, EC 1.5.1.3). Catalysed by dihydrofolate reductase: R70331_17050.
* 5,10-Methylenetetrahydrofolate <=> Tetrahydrofolate. 5,10-Methylenetetrahydrofolate + dUMP + NADPH + H+ <=> Tetrahydrofolate + dTMP + NADP+ (R06613, EC 2.1.1.148). Catalysed by thymidylate synthase (FAD): R70331_04270.
* 5,10-Methylenetetrahydrofolate => 5-Methyltetrahydrofolate. 5-Methyltetrahydrofolate + NAD+ <=> 5,10-Methylenetetrahydrofolate + NADH + H+ (R07168, EC 1.5.1.54). Catalysed by methionine synthase / methylenetetrahydrofolate reductase (NADH): R70331_13065.
* 5,10-Methenyltetrahydrofolate => Folinic acid. Folinic acid <=> 5,10-Methenyltetrahydrofolate + H2O (R02300, EC 2.1.2.10). Catalysed by glycine cleavage system T protein (aminomethyltransferase): R70331_28890.
* 5,10-Methenyltetrahydrofolate => Tetrahydrofolate. 5'-Phosphoribosylglycinamide + 5,10-Methenyltetrahydrofolate + H2O <=> 5'-Phosphoribosyl-N-formylglycinamide + Tetrahydrofolate (R04326, EC 2.1.2.2). Catalysed by phosphoribosylglycinamide formyltransferase 1: R70331_02985.
* 10-Formyltetrahydrofolate => Tetrahydrofolate. 10-Formyltetrahydrofolate + H2O <=> Formate + Tetrahydrofolate (R00944, EC 3.5.1.10). Catalysed by formyltetrahydrofolate deformylase: R70331_05890.
* 10-Formyltetrahydrofolate <=> Tetrahydrofolate. 10-Formyltetrahydrofolate + 5'-Phosphoribosylglycinamide <=> Tetrahydrofolate + 5'-Phosphoribosyl-N-formylglycinamide (R04325, EC 2.1.2.2). Catalysed by phosphoribosylglycinamide formyltransferase 1: R70331_02985.
* 10-Formyltetrahydrofolate <=> Tetrahydrofolate. 10-Formyltetrahydrofolate + 1-(5'-Phosphoribosyl)-5-amino-4-imidazolecarboxamide <=> Tetrahydrofolate + 1-(5'-Phosphoribosyl)-5-formamido-4-imidazolecarboxamide (R04560, EC 2.1.2.3). Catalysed by phosphoribosylaminoimidazolecarboxamide formyltransferase / IMP cyclohydrolase: purH (R70331_02990).
* Folate => Tetrahydrofolate. Tetrahydrofolate + 2 NAD+ <=> Folate + 2 NADH + 2 H+ (R00937, EC 1.5.1.3). Catalysed by dihydrofolate reductase: R70331_17050.
* Folate => Tetrahydrofolate. Tetrahydrofolate + 2 NADP+ <=> Folate + 2 NADPH + 2 H+ (R00940, EC 1.5.1.3). Catalysed by dihydrofolate reductase: R70331_17050.
* Folate <=> Dihydrofolate. Dihydrofolate + NAD+ <=> Folate + NADH + H+ (R02235, EC 1.5.1.3). Catalysed by dihydrofolate reductase: R70331_17050.
* Folate <=> Dihydrofolate. Dihydrofolate + NADP+ <=> Folate + NADPH + H+ (R02236, EC 1.5.1.3). Catalysed by dihydrofolate reductase: R70331_17050.

## Other genes on the map
* R70331_28895: glycine dehydrogenase [K00282; EC 1.4.4.2]
* R70331_28900: glycine dehydrogenase [K00283; EC 1.4.4.2]
* R70331_17065: dihydrolipoamide dehydrogenase [K00382; EC 1.8.1.4]
* R70331_21175: dihydrolipoamide dehydrogenase [K00382; EC 1.8.1.4]
* R70331_28885: glycine cleavage system protein H [K02437]

The pathway described above: One carbon pool by folate - Paenibacillus sp. FSL R7-0331
KEGG pathway paee00670
Class: Metabolism > Metabolism of cofactors and vitamins

## Modules complete in this genome
* Tetrahydrofolate biosynthesis, GTP => THF (M00126)
* C1-unit interconversion, prokaryotes (M00140)
* Glycine cleavage system (M00621)
